A KEGG organism pathway
Organism: Thiothrix lacustris (Prokaryotes > Bacteria > other Gammaproteobacteria > Thiothrix)
The steps and any description are KEGG's general ones. This genome's genes are matched to them by orthology.

Reaction sequence 1
Step 1: D-Fructose 6-phosphate => D-Glucosamine 6-phosphate. L-Glutamine + D-Fructose 6-phosphate <=> L-Glutamate + D-Glucosamine 6-phosphate (R00768, EC 2.6.1.16). Catalysed by glutamine---fructose-6-phosphate transaminase (isomerizing): glmS (RCF98_10235).
Step 2: D-Glucosamine 6-phosphate => alpha-D-Glucosamine 1-phosphate. alpha-D-Glucosamine 1-phosphate <=> D-Glucosamine 6-phosphate (R02060, EC 5.4.2.10). Catalysed by phosphoglucosamine mutase: glmM (RCF98_13490).
Step 3: alpha-D-Glucosamine 1-phosphate => N-Acetyl-alpha-D-glucosamine 1-phosphate. Acetyl-CoA + alpha-D-Glucosamine 1-phosphate <=> CoA + N-Acetyl-alpha-D-glucosamine 1-phosphate (R05332, EC 2.3.1.157). Catalysed by bifunctional UDP-N-acetylglucosamine pyrophosphorylase / glucosamine-1-phosphate N-acetyltransferase: glmU (RCF98_10230).
Step 4: N-Acetyl-alpha-D-glucosamine 1-phosphate => UDP-N-acetyl-alpha-D-glucosamine. UTP + N-Acetyl-alpha-D-glucosamine 1-phosphate <=> Diphosphate + UDP-N-acetyl-alpha-D-glucosamine (R00416, EC 2.7.7.23). Catalysed by bifunctional UDP-N-acetylglucosamine pyrophosphorylase / glucosamine-1-phosphate N-acetyltransferase: glmU.
Step 5: UDP-N-acetyl-alpha-D-glucosamine => UDP-N-acetyl-3-(1-carboxyvinyl)-D-glucosamine. Phosphoenolpyruvate + UDP-N-acetyl-alpha-D-glucosamine <=> UDP-N-acetyl-3-(1-carboxyvinyl)-D-glucosamine + Orthophosphate (R00660, EC 2.5.1.7). Catalysed by UDP-N-acetylglucosamine 1-carboxyvinyltransferase: murA (RCF98_17260).
Step 6: UDP-N-acetyl-3-(1-carboxyvinyl)-D-glucosamine => UDP-N-acetylmuramate. UDP-N-acetylmuramate + NAD+ <=> UDP-N-acetyl-3-(1-carboxyvinyl)-D-glucosamine + NADH + H+ (R03191, EC 1.3.1.98). Catalysed by UDP-N-acetylmuramate dehydrogenase: murB (RCF98_13895). Alternatively: UDP-N-acetylmuramate + NADP+ <=> UDP-N-acetyl-3-(1-carboxyvinyl)-D-glucosamine + NADPH + H+ (R03192, EC 1.3.1.98). Catalysed by UDP-N-acetylmuramate dehydrogenase: murB.

Reaction sequence 2
Step 1: D-Fructose 6-phosphate <=> D-Mannose 6-phosphate. D-Mannose 6-phosphate <=> D-Fructose 6-phosphate (R00772, EC 5.3.1.8). Catalysed by mannose-1-phosphate guanylyltransferase / mannose-6-phosphate isomerase: RCF98_06640.
Step 2: D-Mannose 6-phosphate <=> D-Mannose 1-phosphate (R01818, EC 5.4.2.8). Catalysed by phosphomannomutase: cpsG (RCF98_12655); phosphomannomutase / phosphoglucomutase: RCF98_01140.
Step 3: D-Mannose 1-phosphate => GDP-mannose. GTP + D-Mannose 1-phosphate <=> Diphosphate + GDP-mannose (R00885, EC 2.7.7.13). Catalysed by mannose-1-phosphate guanylyltransferase / mannose-6-phosphate isomerase: RCF98_06640.
Step 4: GDP-mannose => GDP-4-dehydro-6-deoxy-D-mannose. GDP-mannose <=> GDP-4-dehydro-6-deoxy-D-mannose + H2O (R00888, EC 4.2.1.47). Catalysed by GDPmannose 4,6-dehydratase: gmd (RCF98_06650).
Step 5: GDP-4-dehydro-6-deoxy-D-mannose => GDP-4-amino-4,6-dideoxy-alpha-D-mannose. GDP-4-amino-4,6-dideoxy-alpha-D-mannose + 2-Oxoglutarate <=> GDP-4-dehydro-6-deoxy-D-mannose + L-Glutamate (R10460, EC 2.6.1.102). Catalysed by perosamine synthetase: RCF98_06685.

Reaction sequence 3
Step 1: D-Ribulose 5-phosphate => D-Arabinose 5-phosphate. D-Arabinose 5-phosphate <=> D-Ribulose 5-phosphate (R01530, EC 5.3.1.13). Catalysed by arabinose-5-phosphate isomerase: RCF98_15000.
Step 2: D-Arabinose 5-phosphate => 3-Deoxy-D-manno-octulosonate 8-phosphate. 3-Deoxy-D-manno-octulosonate 8-phosphate + Orthophosphate <=> Phosphoenolpyruvate + D-Arabinose 5-phosphate + H2O (R03254, EC 2.5.1.55). Catalysed by 2-dehydro-3-deoxyphosphooctonate aldolase (KDO 8-P synthase): kdsA (RCF98_14620).
Step 3: 3-Deoxy-D-manno-octulosonate 8-phosphate => 3-Deoxy-D-manno-octulosonate. 3-Deoxy-D-manno-octulosonate 8-phosphate + H2O <=> 3-Deoxy-D-manno-octulosonate + Orthophosphate (R03350, EC 3.1.3.45). Catalysed by 3-deoxy-D-manno-octulosonate 8-phosphate phosphatase (KDO 8-P phosphatase): kdsC (RCF98_14995).
Step 4: 3-Deoxy-D-manno-octulosonate => CMP-3-deoxy-D-manno-octulosonate. CTP + 3-Deoxy-D-manno-octulosonate <=> Diphosphate + CMP-3-deoxy-D-manno-octulosonate (R03351, EC 2.7.7.38). Catalysed by 3-deoxy-manno-octulosonate cytidylyltransferase (CMP-KDO synthetase): kdsB (RCF98_15230).

Reaction sequence 4
Step 1: D-Glucose 1-phosphate => dTDP-glucose. dTTP + D-Glucose 1-phosphate <=> Diphosphate + dTDP-glucose (R02328, EC 2.7.7.24). Catalysed by glucose-1-phosphate thymidylyltransferase: rfbA (RCF98_02275), rfbA (RCF98_15750).
Step 2: dTDP-glucose => dTDP-4-oxo-6-deoxy-D-glucose. dTDP-glucose <=> dTDP-4-oxo-6-deoxy-D-glucose + H2O (R06513, EC 4.2.1.46). Catalysed by dTDP-glucose 4,6-dehydratase: rfbB (RCF98_02290), rfbB (RCF98_15740).
Step 3: dTDP-4-oxo-6-deoxy-D-glucose <=> dTDP-4-dehydro-beta-L-rhamnose (R06514, EC 5.1.3.13). Catalysed by dTDP-4-dehydrorhamnose 3,5-epimerase: rfbC (RCF98_02280).
Step 4: dTDP-4-dehydro-beta-L-rhamnose => dTDP-L-rhamnose. dTDP-L-rhamnose + NADP+ <=> dTDP-4-dehydro-beta-L-rhamnose + NADPH + H+ (R02777, EC 1.1.1.133). Catalysed by dTDP-4-dehydrorhamnose reductase: rfbD (RCF98_02285), rfbD (RCF98_15745).

Reaction sequence 5
Step 1: alpha-D-Glucose => alpha-D-Glucose 6-phosphate. ATP + alpha-D-Glucose <=> ADP + alpha-D-Glucose 6-phosphate (R01786, EC 2.7.1.2). Catalysed by glucokinase: glk (RCF98_13315).
Step 2: alpha-D-Glucose 6-phosphate => D-Glucose 1-phosphate. D-Glucose 1-phosphate <=> alpha-D-Glucose 6-phosphate (R00959, EC 5.4.2.2). Catalysed by phosphoglucomutase: RCF98_02155; phosphomannomutase / phosphoglucomutase: RCF98_01140.
Step 3: D-Glucose 1-phosphate => UDP-glucose. UTP + D-Glucose 1-phosphate <=> Diphosphate + UDP-glucose (R00289, EC 2.7.7.9). Catalysed by UTP--glucose-1-phosphate uridylyltransferase: galU (RCF98_01475); UTP---glucose-1-phosphate uridylyltransferase: RCF98_03665.

Reaction sequence 6
Step 1: UDP-N-acetyl-alpha-D-glucosamine => UDP-2-acetamido-4-dehydro-2,6-dideoxyglucose. UDP-N-acetyl-alpha-D-glucosamine <=> UDP-2-acetamido-4-dehydro-2,6-dideoxyglucose + H2O (R10266, EC 4.2.1.135). Catalysed by UDP-N-acetylglucosamine 4,6-dehydratase: RCF98_15650.
Step 2: UDP-2-acetamido-4-dehydro-2,6-dideoxyglucose => UDP-2-acetamido-2,6-dideoxy-alpha-D-glucose. UDP-2-acetamido-4-dehydro-2,6-dideoxyglucose + NADPH + H+ <=> UDP-2-acetamido-2,6-dideoxy-alpha-D-glucose + NADP+ (R12556, EC 1.1.1.426). Catalysed by UDP-N-acetyl-alpha-D-quinovosamine dehydrogenase: RCF98_15685. Alternatively: UDP-2-acetamido-4-dehydro-2,6-dideoxyglucose + NADH + H+ <=> UDP-2-acetamido-2,6-dideoxy-alpha-D-glucose + NAD+ (R12760, EC 1.1.1.426). Catalysed by UDP-N-acetyl-alpha-D-quinovosamine dehydrogenase: RCF98_15685.

Reaction sequence 7
Step 1: UDP-glucose => UDP-glucuronate. UDP-glucose + H2O + 2 NAD+ <=> UDP-glucuronate + 2 NADH + 2 H+ (R00286, EC 1.1.1.22). Catalysed by UDPglucose 6-dehydrogenase: RCF98_12230, RCF98_15755.
Step 2: UDP-glucuronate <=> UDP-D-galacturonate (R01385, EC 5.1.3.6). Catalysed by UDP-glucuronate 4-epimerase: RCF98_09135.

Reaction sequence 8 (genes listed for only part of it)
Step 1: Sedoheptulose 7-phosphate <=> D-glycero-beta-D-manno-Heptose 7-phosphate (R05645, EC 5.3.1.28). Catalysed by D-sedoheptulose 7-phosphate isomerase: RCF98_06190.
Step 2: D-glycero-beta-D-manno-Heptose 7-phosphate => D-glycero-beta-D-manno-Heptose 1,7-bisphosphate. ATP + D-glycero-beta-D-manno-Heptose 7-phosphate <=> ADP + D-glycero-beta-D-manno-Heptose 1,7-bisphosphate (R05646, EC 2.7.1.167). Catalysed by D-beta-D-heptose 7-phosphate kinase / D-beta-D-heptose 1-phosphate adenosyltransferase: hldE (RCF98_05200).
Step 3: D-glycero-beta-D-manno-Heptose 1,7-bisphosphate => D-glycero-beta-D-manno-Heptose 1-phosphate. D-glycero-beta-D-manno-Heptose 1,7-bisphosphate + H2O <=> D-glycero-beta-D-manno-Heptose 1-phosphate + Orthophosphate (R05647, EC 3.1.3.82). Catalysed by D-glycero-D-manno-heptose 1,7-bisphosphate phosphatase: gmhB (RCF98_10905).
Step 4: D-glycero-beta-D-manno-Heptose 1-phosphate => ADP-D-glycero-beta-D-manno-heptose. ATP + D-glycero-beta-D-manno-Heptose 1-phosphate <=> Diphosphate + ADP-D-glycero-beta-D-manno-heptose (R05644, EC 2.7.7.70). Catalysed by D-beta-D-heptose 7-phosphate kinase / D-beta-D-heptose 1-phosphate adenosyltransferase: hldE.
Step 5: ADP-D-glycero-beta-D-manno-heptose => ADP-L-glycero-beta-D-manno-heptose. Reaction R05176. No gene is listed for this step.

Reaction sequence 9 (genes listed for only part of it)
Step 1: 1,6-Anhydro-N-acetyl-beta-muramate => N-Acetylmuramic acid 6-phosphate. Reaction R12755. No gene is listed for this step.
Step 2: N-Acetylmuramic acid 6-phosphate => N-Acetylmuramate. N-Acetylmuramic acid 6-phosphate + H2O <=> N-Acetylmuramate + Orthophosphate (R11785, EC 3.1.3.105). Catalysed by N-acetyl-D-muramate 6-phosphate phosphatase: gph (RCF98_03100).
Step 3: N-Acetylmuramate => N-Acetylmuramic acid alpha-1-phosphate. N-Acetylmuramate + ATP <=> N-Acetylmuramic acid alpha-1-phosphate + ADP (R11024, EC 2.7.1.221). Catalysed by N-acetylmuramate 1-kinase: RCF98_06370.
Step 4: N-Acetylmuramic acid alpha-1-phosphate => UDP-N-acetylmuramate. N-Acetylmuramic acid alpha-1-phosphate + UTP <=> UDP-N-acetylmuramate + Diphosphate (R11025, EC 2.7.7.99). Catalysed by N-acetyl-alpha-D-muramate 1-phosphate uridylyltransferase: RCF98_06375.

Reaction sequence 10 (genes listed for only part of it)
Step 1: Sedoheptulose 7-phosphate <=> D-glycero-alpha-D-manno-Heptose 7-phosphate (R09769, EC 5.3.1.28). Catalysed by D-sedoheptulose 7-phosphate isomerase: RCF98_06190.
Step 2: D-glycero-alpha-D-manno-Heptose 7-phosphate => D-glycero-alpha-D-manno-Heptose 1,7-bisphosphate. Reaction R09770. No gene is listed for this step.
Step 3: D-glycero-alpha-D-manno-Heptose 1,7-bisphosphate => D-glycero-alpha-D-manno-Heptose 1-phosphate. D-glycero-alpha-D-manno-Heptose 1,7-bisphosphate + H2O <=> D-glycero-alpha-D-manno-Heptose 1-phosphate + Orthophosphate (R09771, EC 3.1.3.83). Catalysed by D-glycero-D-manno-heptose 1,7-bisphosphate phosphatase: gmhB.
Step 4: D-glycero-alpha-D-manno-Heptose 1-phosphate => GDP-D-glycero-alpha-D-manno-heptose. Reaction R09772. No gene is listed for this step.

Reaction sequence 11 (genes listed for only part of it)
Step 1: UDP-N-acetyl-alpha-D-glucosamine => UDP-N-acetyl-2-amino-2-deoxy-D-glucuronate. UDP-N-acetyl-alpha-D-glucosamine + 2 NAD+ + H2O <=> UDP-N-acetyl-2-amino-2-deoxy-D-glucuronate + 2 NADH + 2 H+ (R00421, EC 1.1.1.136). Catalysed by UDP-N-acetyl-D-glucosamine/UDP-N-acetyl-D-galactosamine dehydrogenase: tviB (RCF98_11335).
Step 2: UDP-N-acetyl-2-amino-2-deoxy-D-glucuronate <=> UDP-N-acetyl-D-galactosaminuronic acid. Reaction R08706. No gene is listed for this step.
Step 3: From the substrate of step 1: UDP-N-acetyl-alpha-D-glucosamine <=> UDP-N-acetyl-D-galactosamine. Reaction R00418. No gene is listed for this step.
Step 4: UDP-N-acetyl-D-galactosamine => UDP-N-acetyl-D-galactosaminuronic acid. UDP-N-acetyl-D-galactosamine + 2 NAD+ + H2O <=> UDP-N-acetyl-D-galactosaminuronic acid + 2 NADH + 2 H+ (R06894, EC 1.1.1.-). Catalysed by UDP-N-acetyl-D-glucosamine/UDP-N-acetyl-D-galactosamine dehydrogenase: tviB.

Further reactions
* CDP-4-dehydro-6-deoxy-D-glucose => CDP-4-dehydro-3,6-dideoxy-D-glucose. CDP-4-dehydro-3,6-dideoxy-D-glucose + NAD+ + H2O <=> CDP-4-dehydro-6-deoxy-D-glucose + NADH + H+ (R03391, EC 1.17.1.1). Catalysed by CDP-4-dehydro-6-deoxyglucose reductase, E3: RCF98_10730.
* CDP-4-dehydro-6-deoxy-D-glucose => CDP-4-dehydro-3,6-dideoxy-D-glucose. CDP-4-dehydro-3,6-dideoxy-D-glucose + NADP+ + H2O <=> CDP-4-dehydro-6-deoxy-D-glucose + NADPH + H+ (R03392, EC 1.17.1.1). Catalysed by CDP-4-dehydro-6-deoxyglucose reductase, E3: RCF98_10730.
* GDP-4-dehydro-6-deoxy-D-mannose => GDP-L-fucose. GDP-L-fucose + NADP+ <=> GDP-4-dehydro-6-deoxy-D-mannose + NADPH + H+ (R05692, EC 1.1.1.271). Catalysed by GDP-L-fucose synthase: RCF98_06645.
* UDP-glucose <=> UDP-alpha-D-galactose (R00291, EC 5.1.3.2). Catalysed by UDP-glucose 4-epimerase: galE (RCF98_15860).
* D-Glucose 1-phosphate => ADP-glucose. ATP + D-Glucose 1-phosphate <=> Diphosphate + ADP-glucose (R00948, EC 2.7.7.27). Catalysed by glucose-1-phosphate adenylyltransferase: glgC (RCF98_02210), glgC (RCF98_08990).
* alpha-D-Glucose 6-phosphate <=> D-Fructose 6-phosphate (R13199, EC 5.3.1.9). Catalysed by glucose-6-phosphate isomerase: pgi (RCF98_08995).
* N-Acetyl-D-glucosamine => N-Acetyl-alpha-D-glucosamine 1-phosphate. N-Acetyl-D-glucosamine + ATP <=> N-Acetyl-alpha-D-glucosamine 1-phosphate + ADP (R08968, EC 2.7.1.162, 2.7.1.-). Catalysed by N-acetylmuramate 1-kinase: RCF98_06370.
* D-Fructose => D-Fructose 6-phosphate. ATP + D-Fructose <=> ADP + D-Fructose 6-phosphate (R00760, EC 2.7.1.4). Catalysed by fructokinase: RCF98_05775, RCF98_06485.

This pathway is Biosynthesis of nucleotide sugars - Thiothrix lacustris.
KEGG pathway tlc01250
Class: Pathway map

Modules complete in this genome
* CMP-KDO biosynthesis, ribulose-5P => CMP-KDO (M00063)
* UDP-Glc biosynthesis, Glc => UDP-Glc (M00549)
* dTDP-L-Rha biosynthesis, Glc-1P => dTDP-L-Rha (M00793)
* UDP-GlcNAc biosynthesis, prokaryotes, Fru-6P => UDP-GlcNAc (M00909)
* UDP-MurNAc biosynthesis, Fru-6P => UDP-MurNAc (M00995)
* GDP-L-Fuc biosynthesis, GDP-Man => GDP-L-Fuc (M01016)
* UDP-GlcA/GalA biosynthesis, UDP-Glc => UDP-GlcA => UDP-GalA (M00999)
* GDP-D-Rha4N biosynthesis, Fru-6P => GDP-D-Rha4N (M01006)
* UDP-QuiNAc biosynthesis, UDP-GlcNAc => UDP-QuiNAc (M01009)
* GDP-Man biosynthesis, Fru-6P => GDP-Man (M01000)
